Valine, leucine and isoleucine biosynthesis in Desulfococcus oleovorans (strain DSM 6200 / Hxd3)
Subsystem of Path2Models BMID000000141796, a genome-scale metabolic model of Desulfococcus oleovorans (strain DSM 6200 / Hxd3). It holds 24 reactions and 17 genes.
The model assigns no subsystems; reactions are grouped by the KEGG pathway of their KEGG reaction, so a group may be only a fragment of its pathway. Arrows are two-way because the pipeline did not curate directions.

- H2O + citraconate(2-) <=> D-erythro-3-methylmalate(2-) in the intracellular. R03898 (EC 4.2.1.35), encoded by Dole_3158 or Dole_3159.
- NADH(2-) + CO(2) + 2-oxobutanoate <=> D-erythro-3-methylmalate(2-) + NAD(+) in the intracellular. (2R,3S)-3-methylmalate:NAD+ oxidoreductase (EC 1.1.1.85, 1.1.1.n5), encoded by Dole_2219.
- H(+) + NADH(2-) + (2S)-2-isopropyl-3-oxosuccinate(2-) <=> NAD(+) + (2R,3S)-3-isopropylmalate(2-) in the intracellular. 3-Isopropylmalate:NAD+ oxidoreductase (EC 1.1.1.85), encoded by Dole_2219 or MetaCyc_GHF3_2252_MONOMER.
- (2R,3S)-3-isopropylmalate(2-) <=> 2-isopropylmaleate(2-) + H2O in the intracellular. 3-Isopropylmalate hydro-lyase (EC 4.2.1.33), encoded by Dole_3158 or Dole_3159 or MetaCyc_GHF3_3207_MONOMER.
- (2S)-2-isopropylmalate(2-) <=> 2-isopropylmaleate(2-) + H2O in the intracellular. 2-Isopropylmalate hydro-lyase (EC 4.2.1.33), encoded by Dole_3158 or Dole_3159 or MetaCyc_GHF3_3207_MONOMER.
- H(+) + NADH(2-) + NH4(+) + 4-methyl-2-oxopentanoate <=> L-leucine zwitterion + H2O + NAD(+) in the intracellular. L-leucine:NAD+ oxidoreductase (deaminating) (EC 1.4.1.9), encoded by Dole_2663.
- 4-methyl-2-oxopentanoate + L-glutamate <=> L-leucine zwitterion + 2-oxoglutarate in the intracellular. L-Leucine:2-oxoglutarate aminotransferase (EC 2.6.1.42, 2.6.1.6, 2.6.1.67), encoded by Dole_2663 or MetaCyc_GHF3_2700_MONOMER.
- 3-methyl-2-oxobutanoate + L-glutamate <=> L-valine zwitterion + 2-oxoglutarate in the intracellular. L-Valine:2-oxoglutarate aminotransferase (EC 2.6.1.42, 2.6.1.6), encoded by Dole_2663 or MetaCyc_GHF3_2700_MONOMER.
- 2-oxoglutarate + L-isoleucine zwitterion <=> (S)-3-methyl-2-oxovalerate + L-glutamate in the intracellular. L-Isoleucine:2-oxoglutarate aminotransferase (EC 2.6.1.42, 2.6.1.67), encoded by Dole_2663 or MetaCyc_GHF3_2700_MONOMER.
- H2O + (S)-3-methyl-2-oxovalerate <=> (2R,3R)-2,3-dihydroxy-3-methylpentanoate in the intracellular. (R)-2,3-Dihydroxy-3-methylpentanoate hydro-lyase (EC 4.2.1.9), encoded by Dole_2036 or MetaCyc_GHF3_2065_MONOMER.
- H(+) + (R)-3-hydroxy-3-methyl-2-oxopentanoate + NADPH <=> (2R,3R)-2,3-dihydroxy-3-methylpentanoate + NADP(+) in the intracellular. (R)-2,3-Dihydroxy-3-methylpentanoate:NADP+ oxidoreductase (isomerizing) (EC 1.1.1.86), encoded by Dole_2039.
- H(+) + 3-hydroxy-3-methyl-2-oxobutanoate + NADPH <=> NADP(+) + 2,3-dihydroxy-3-methylbutanoate in the intracellular. (R)-2,3-Dihydroxy-3-methylbutanoate:NADP+ oxidoreductase (isomerizing) (EC 1.1.1.86), encoded by Dole_2039.
- 2,3-dihydroxy-3-methylbutanoate <=> H2O + 3-methyl-2-oxobutanoate in the intracellular. 2,3-Dihydroxy-3-methylbutanoate hydro-lyase (EC 4.2.1.9), encoded by Dole_2036 or MetaCyc_GHF3_2065_MONOMER.
- H2O + acetyl-CoA(4-) + 3-methyl-2-oxobutanoate <=> H(+) + CoA + (2S)-2-isopropylmalate(2-) in the intracellular. acetyl-CoA:3-methyl-2-oxobutanoate C-acetyltransferase (thioester-hydrolysing, carboxymethyl-forming) (EC 2.3.3.13, 4.1.3.12), encoded by Dole_2040 or Dole_2041 or MetaCyc_GHF3_2070_MONOMER.
- 3-methyl-2-oxobutanoate + L-alanine zwitterion <=> L-valine zwitterion + pyruvate in the intracellular. L-Valine:pyruvate aminotransferase (EC 2.6.1.66), encoded by Dole_2663.
- H(+) + 2-oxobutanoate + pyruvate <=> (S)-2-hydroxy-2-ethyl-3-oxobutanoate + CO(2) in the intracellular. pyruvate:2-oxobutanoate acetaldehydetransferase (decarboxylating) (EC 2.2.1.6, 4.1.3.18), encoded by Dole_1326 or Dole_2037 or Dole_2038 or MetaCyc_GHF3_2067_MONOMER.
- (S)-2-hydroxy-2-ethyl-3-oxobutanoate <=> (R)-3-hydroxy-3-methyl-2-oxopentanoate in the intracellular. (S)-2-Aceto-2-hydroxybutanoate:NADP+ oxidoreductase (isomerizing) (EC 1.1.1.86, 5.4.99.3), encoded by Dole_2039.
- H(+) + 2 pyruvate <=> CO(2) + 2-acetyllactate in the intracellular. pyruvate:pyruvate acetaldehydetransferase (decarboxylating) (EC 2.2.1.6, 4.1.3.18), encoded by Dole_1326 or Dole_2037 or Dole_2038 or MetaCyc_GHF3_2067_MONOMER.
- 3-hydroxy-3-methyl-2-oxobutanoate <=> 2-acetyllactate in the intracellular. 2-Acetolactate methylmutase (EC 1.1.1.86, 5.4.99.3), encoded by Dole_2039.
- H(+) + (2S)-2-isopropyl-3-oxosuccinate(2-) <=> CO(2) + 4-methyl-2-oxopentanoate in the intracellular. R01652 (EC 1.1.1.85), encoded by Dole_2219.
- H(+) + NADH(2-) + NH4(+) + 3-methyl-2-oxobutanoate <=> L-valine zwitterion + H2O + NAD(+) in the intracellular. L-Valine:NAD+ oxidoreductase(deaminating) (EC 1.4.1.23, 1.4.1.9), encoded by Dole_2663.
- H2O + L-isoleucine zwitterion + NAD(+) <=> H(+) + NADH(2-) + NH4(+) + (S)-3-methyl-2-oxovalerate in the intracellular. L-Isoleucine:NAD+ oxidoreductase(deaminating) (EC 1.4.1.9), encoded by Dole_2663.
- NH4(+) + 2-oxobutanoate <=> L-threonine zwitterion in the intracellular. L-threonine ammonia-lyase (2-oxobutanoate-forming) (EC 4.3.1.19), no gene assigned.
- H2O + citraconate(2-) <=> D-citramalate(2-) in the intracellular. (R)-2-Methylmalate hydro-lyase (EC 4.2.1.35), encoded by Dole_3158 or Dole_3159.

Genes: Dole_2663, MetaCyc_GHF3_2700_MONOMER, Dole_3158, Dole_3159, Dole_2219, Dole_2039, MetaCyc_GHF3_3207_MONOMER, MetaCyc_GHF3_2252_MONOMER, Dole_2040, Dole_2041, MetaCyc_GHF3_2070_MONOMER, Dole_2036, MetaCyc_GHF3_2065_MONOMER, Dole_1326, Dole_2037, Dole_2038, MetaCyc_GHF3_2067_MONOMER